Pentose phosphate pathway - Bifidobacterium animalis subsp. lactis ATCC 27673
KEGG pathway banl00030
Organism: Bifidobacterium animalis subsp. lactis ATCC 27673 (Prokaryotes > Bacteria > Actinomycetota > Bifidobacterium)
The steps and any description are KEGG's general ones. This genome's genes are matched to them by orthology.
Class: Metabolism > Carbohydrate metabolism

[Pentose phosphate pathway (Pentose phosphate cycle) (module M00004, complete in this genome)]
1. beta-D-Glucose 6-phosphate => D-Glucono-1,5-lactone 6-phosphate. beta-D-Glucose 6-phosphate + NADP+ <=> D-Glucono-1,5-lactone 6-phosphate + NADPH + H+ (R02736, EC 1.1.1.363, 1.1.1.49). Catalysed by glucose-6-phosphate 1-dehydrogenase: BLAC_05235. Alternatively: beta-D-Glucose 6-phosphate + NAD+ <=> D-Glucono-1,5-lactone 6-phosphate + NADH + H+ (R10907, EC 1.1.1.363). Catalysed by glucose-6-phosphate 1-dehydrogenase: BLAC_05235.
2. D-Glucono-1,5-lactone 6-phosphate => 6-Phospho-D-gluconate. D-Glucono-1,5-lactone 6-phosphate + H2O <=> 6-Phospho-D-gluconate (R02035, EC 3.1.1.31). Catalysed by 6-phosphogluconolactonase: BLAC_05250.
3. 6-Phospho-D-gluconate => D-Ribulose 5-phosphate. 6-Phospho-D-gluconate + NADP+ <=> D-Ribulose 5-phosphate + CO2 + NADPH + H+ (R01528, EC 1.1.1.44). Catalysed by 6-phosphogluconate dehydrogenase: BLAC_05255. Alternatively: 6-Phospho-D-gluconate + NAD+ <=> D-Ribulose 5-phosphate + CO2 + NADH + H+ (R10221, EC 1.1.1.343). Catalysed by 6-phosphogluconate dehydrogenase: BLAC_05255.
4. D-Ribulose 5-phosphate <=> D-Xylulose 5-phosphate (R01529, EC 5.1.3.1). Catalysed by ribulose-phosphate 3-epimerase: BLAC_04035.
5. From the product of step 3: D-Ribulose 5-phosphate <=> D-Ribose 5-phosphate. D-Ribose 5-phosphate <=> D-Ribulose 5-phosphate (R01056, EC 5.3.1.6). Catalysed by ribose 5-phosphate isomerase A: BLAC_02105.
6. D-Ribose 5-phosphate + D-Xylulose 5-phosphate <=> Sedoheptulose 7-phosphate + D-Glyceraldehyde 3-phosphate. Sedoheptulose 7-phosphate + D-Glyceraldehyde 3-phosphate <=> D-Ribose 5-phosphate + D-Xylulose 5-phosphate (R01641, EC 2.2.1.1). Catalysed by transketolase: BLAC_04285.
7. Sedoheptulose 7-phosphate + D-Glyceraldehyde 3-phosphate <=> D-Erythrose 4-phosphate + D-Fructose 6-phosphate (R08575, EC 2.2.1.2). Catalysed by transaldolase: BLAC_04290.
8. D-Erythrose 4-phosphate + D-Xylulose 5-phosphate <=> D-Fructose 6-phosphate + D-Glyceraldehyde 3-phosphate. D-Fructose 6-phosphate + D-Glyceraldehyde 3-phosphate <=> D-Erythrose 4-phosphate + D-Xylulose 5-phosphate (R01067, EC 2.2.1.1). Catalysed by transketolase: BLAC_04285.
9. D-Fructose 6-phosphate <=> alpha-D-Glucose 6-phosphate. alpha-D-Glucose 6-phosphate <=> D-Fructose 6-phosphate (R13199, EC 5.3.1.9). Catalysed by glucose-6-phosphate isomerase: pgi (BLAC_01475).
10. alpha-D-Glucose 6-phosphate <=> beta-D-Glucose 6-phosphate (R02739, EC 5.3.1.9). Catalysed by glucose-6-phosphate isomerase: pgi.

[Further reactions]
* D-Fructose 1,6-bisphosphate <=> D-Glyceraldehyde 3-phosphate. D-Fructose 1,6-bisphosphate <=> Glycerone phosphate + D-Glyceraldehyde 3-phosphate (R01068, EC 4.1.2.13). Catalysed by fructose-bisphosphate aldolase, class II: BLAC_00630.
* D-Ribose 5-phosphate <=> 5-Phospho-alpha-D-ribose 1-diphosphate. ATP + D-Ribose 5-phosphate <=> AMP + 5-Phospho-alpha-D-ribose 1-diphosphate (R01049, EC 2.7.6.1). Catalysed by ribose-phosphate pyrophosphokinase: BLAC_03800, BLAC_07525.
* D-Xylulose 5-phosphate => D-Glyceraldehyde 3-phosphate. D-Xylulose 5-phosphate + Orthophosphate <=> Acetyl phosphate + D-Glyceraldehyde 3-phosphate + H2O (R01621, EC 4.1.2.9). Catalysed by xylulose-5-phosphate/fructose-6-phosphate phosphoketolase: BLAC_04910.
* alpha-D-Glucose 6-phosphate <=> beta-D-Fructose 6-phosphate (R02740, EC 5.3.1.9). Catalysed by glucose-6-phosphate isomerase: pgi.
* D-Ribose <=> D-Ribose 5-phosphate. ATP + D-Ribose <=> ADP + D-Ribose 5-phosphate (R01051, EC 2.7.1.15). Catalysed by ribokinase: BLAC_07530.
* alpha-D-Ribose 1-phosphate <=> D-Ribose 5-phosphate (R01057, EC 5.4.2.2). Catalysed by phosphoglucomutase: BLAC_02130.
* Deoxyribose <=> 2-Deoxy-D-ribose 5-phosphate. 2-Deoxy-D-ribose 5-phosphate + ADP <=> Deoxyribose + ATP (R02750, EC 2.7.1.15). Catalysed by ribokinase: BLAC_07530.

[Modules complete in this genome]
* Pentose phosphate pathway (Pentose phosphate cycle) (M00004)
* PRPP biosynthesis, ribose-5P => PRPP (M00005)
* Pentose phosphate pathway, oxidative phase, glucose-6P => ribulose-5P (M00006)
* Pentose phosphate pathway, non-oxidative phase, fructose-6P => ribose-5P (M00007)
